Plant polysaccharide degradation in Streptococcus pneumoniae 2070531
Subsystem of AGORA2 Streptococcus pneumoniae 2070531, a genome-scale metabolic model of Streptococcus pneumoniae 2070531, version 2.01. It holds 8 reactions and 1 gene.

reaction | equation | compartment | EC | gene rule | PMID
GALS3: a-galactosidase (melibiose) | H2O + Melibiose → D-Galactose + D-glucose | cytosol | 3.2.1.22 | AMCSP14_RS11315 | -
STYSGH: a-galactosidase (stachyose) | H2O + Stachyose ⇌ D-Galactose + Raffinose | cytosol | 3.2.1.22 | AMCSP14_RS11315 | -
RAFGH: Raffinose galactohydrolase | H2O + Raffinose → D-Galactose + Sucrose | cytosol | 3.2.1.22 | AMCSP14_RS11315 | -
SUCR: sucrose hydrolyzing enzyme | H2O + Sucrose → D-Fructose + D-glucose | cytosol | 3.2.1.26 | - | -
INULINASE: Inulin degradation by beta-2->1-fructanase | 29 H2O + Chicory inulin → 29 D-Fructose + D-glucose | cytosol | - | - | -
KESTOASEe: Beta-2-1 fructan degradation, extracellular | 2 H2O + Kestose (2 fru, 1 glc inulin-type fructo-oligosaccharide) → 2 D-Fructose + D-glucose | extracellular space | 3.2.1.65 | - | -
KESTOPTASEe: Beta-2-1 fructan degradation, extracellular | 4 H2O + Kestopentaose (4 fru, 1 glc inulin-type fructo-oligosaccharide) → 4 D-Fructose + D-glucose | extracellular space | 3.2.1.65 | - | -
KESTOTTRASEe: Beta-2-1 fructan degradation, extracellular | 3 H2O + Kestotetraose (3 fru, 1 glc inulin-type fructo-oligosaccharide) → 3 D-Fructose + D-glucose | extracellular space | 3.2.1.65 | - | -